Pathway: Nicotinate and nicotinamide metabolism - Campylobacter jejuni subsp. jejuni 00-6200
KEGG pathway cjw00760
Organism: Campylobacter jejuni subsp. jejuni 00-6200 (Prokaryotes > Bacteria > Campylobacterota > Campylobacter)
The steps and any description are KEGG's general ones. This genome's genes are matched to them by orthology.
Class: Metabolism > Metabolism of cofactors and vitamins

Reactions
Nicotinate D-ribonucleotide <=> Deamino-NAD+. ATP + Nicotinate D-ribonucleotide <=> Diphosphate + Deamino-NAD+ (R03005, EC 2.7.7.18). Catalysed by nicotinate-nucleotide adenylyltransferase: PJ18_07175.
Deamino-NAD+ => NAD+. ATP + Deamino-NAD+ + Ammonia <=> AMP + Diphosphate + NAD+ (R00189, EC 6.3.1.5). Catalysed by NAD+ synthase: PJ18_03995.
Nicotinate D-ribonucleotide <=> Nicotinate. Nicotinate D-ribonucleotide + Diphosphate + ADP + Orthophosphate <=> Nicotinate + 5-Phospho-alpha-D-ribose 1-diphosphate + ATP + H2O + H+ (R01724, EC 6.3.4.21). Catalysed by nicotinate phosphoribosyltransferase: PJ18_00885.
Nicotinate D-ribonucleotide => Nicotinate D-ribonucleoside. Nicotinate D-ribonucleotide + H2O <=> Nicotinate D-ribonucleoside + Orthophosphate (R03346, EC 3.1.3.5). Catalysed by 5'/3'-nucleotidase: PJ18_01400.
Nicotinamide D-ribonucleotide <=> NAD+. ATP + Nicotinamide D-ribonucleotide <=> Diphosphate + NAD+ (R00137, EC 2.7.7.18). Catalysed by nicotinate-nucleotide adenylyltransferase: PJ18_07175.
NAD+ => NADP+. ATP + NAD+ <=> ADP + NADP+ (R00104, EC 2.7.1.23). Catalysed by NAD+ kinase: pnk (PJ18_03195).
NAD+ => Nicotinamide. NAD+ + Histone N6-acetyl-L-lysine + H2O <=> Nicotinamide + Histone-L-lysine + O-Acetyl-ADP-ribose + H+ (R10633, EC 2.3.1.286). Catalysed by NAD-dependent protein deacetylase/lipoamidase: PJ18_05200.
NAD+ => Nicotinamide. NAD+ + Protein N6-acetyl-L-lysine + H2O <=> Nicotinamide + Protein lysine + O-Acetyl-ADP-ribose + H+ (R10634, EC 2.3.1.286). Catalysed by NAD-dependent protein deacetylase/lipoamidase: PJ18_05200.
Nicotinamide D-ribonucleotide => Nicotinate D-ribonucleotide. Nicotinamide D-ribonucleotide + H2O <=> Nicotinate D-ribonucleotide + Ammonia (R02322, EC 3.5.1.42). Catalysed by nicotinamide-nucleotide amidase: PJ18_05260.
Nicotinamide D-ribonucleotide => Nicotinamide-beta-riboside. Nicotinamide D-ribonucleotide + H2O <=> Nicotinamide-beta-riboside + Orthophosphate (R02323, EC 3.1.3.5). Catalysed by 5'/3'-nucleotidase: PJ18_01400.
